Pathway: Biosynthesis of amino acids - Paenibacillus polymyxa SQR-21
KEGG pathway ppq01230
Organism: Paenibacillus polymyxa SQR-21 (Prokaryotes > Bacteria > Bacilli > Paenibacillus)
Genes are placed on KEGG's reference pathway by orthology. The organism may not use every step.
Class: Pathway map

This map presents a modular architecture of the biosynthesis pathways of twenty amino acids, which may be viewed as consisting of the core part and its extensions. The core part is the KEGG module for conversion of three-carbon compounds from glyceraldehyde-3P to pyruvate, together with the pathways around serine and glycine. This KEGG module is the most conserved one in the KEGG MODULE database and is found in almost all the completely sequenced genomes. The extensions are the pathways containing the reaction modules RM001, RM033, RM032, and RM002 for biosynthesis of branched-chain amino acids (left) and basic amino acids (bottom), and the pathways for biosynthesis of histidine and aromatic amino acids (top right). It is interesting to note that the so-called essential amino acids that cannot be synthesized in human and other organisms generally appear in these extensions. Furthermore, the bottom extension of basic amino acids appears to be most divergent containing multiple pathways for lysine biosynthesis and multiple gene sets for arginine biosynthesis.

## Valine/isoleucine biosynthesis, pyruvate => valine / 2-oxobutanoate => isoleucine (module M00019, complete in this genome)
1. Pyruvate => (S)-2-Acetolactate. (S)-2-Acetolactate + CO2 <=> 2 Pyruvate (R00226, EC 2.2.1.6). Catalysed by acetolactate synthase I/II/III large subunit: ilvB (PPSQR21_000800), PPSQR21_014470, PPSQR21_021300; acetolactate synthase I/III small subunit: ilvH (PPSQR21_014480).
2. (S)-2-Acetolactate <=> 3-Hydroxy-3-methyl-2-oxobutanoic acid (R05071, EC 1.1.1.86). Catalysed by ketol-acid reductoisomerase: ilvC (PPSQR21_014490).
3. 3-Hydroxy-3-methyl-2-oxobutanoic acid => (R)-2,3-Dihydroxy-3-methylbutanoate. (R)-2,3-Dihydroxy-3-methylbutanoate + NADP+ <=> 3-Hydroxy-3-methyl-2-oxobutanoic acid + NADPH + H+ (R04440, EC 1.1.1.86). Catalysed by ketol-acid reductoisomerase: ilvC.
- Alternative to steps 2-3: (S)-2-Acetolactate => (R)-2,3-Dihydroxy-3-methylbutanoate. (R)-2,3-Dihydroxy-3-methylbutanoate + NADP+ <=> (S)-2-Acetolactate + NADPH + H+ (R04439, EC 1.1.1.86). Catalysed by ketol-acid reductoisomerase: ilvC.
4. (R)-2,3-Dihydroxy-3-methylbutanoate => 3-Methyl-2-oxobutanoic acid. (R)-2,3-Dihydroxy-3-methylbutanoate <=> 3-Methyl-2-oxobutanoic acid + H2O (R04441, EC 4.2.1.9). Catalysed by dihydroxy-acid dehydratase: ilvD (PPSQR21_037990).
5. 3-Methyl-2-oxobutanoic acid <=> L-Valine. L-Valine + 2-Oxoglutarate <=> 3-Methyl-2-oxobutanoic acid + L-Glutamate (R01214, EC 2.6.1.42). Catalysed by branched-chain amino acid aminotransferase: PPSQR21_038920.
6. New starting compound: 2-Oxobutanoate => (S)-2-Aceto-2-hydroxybutanoate. Pyruvate + 2-Oxobutanoate <=> (S)-2-Aceto-2-hydroxybutanoate + CO2 (R08648, EC 2.2.1.6). Catalysed by acetolactate synthase I/II/III large subunit: ilvB, PPSQR21_014470, PPSQR21_021300; acetolactate synthase I/III small subunit: ilvH.
7. (S)-2-Aceto-2-hydroxybutanoate <=> (R)-3-Hydroxy-3-methyl-2-oxopentanoate (R05069, EC 1.1.1.86). Catalysed by ketol-acid reductoisomerase: ilvC.
8. (R)-3-Hydroxy-3-methyl-2-oxopentanoate => (R)-2,3-Dihydroxy-3-methylpentanoate. (R)-2,3-Dihydroxy-3-methylpentanoate + NADP+ <=> (R)-3-Hydroxy-3-methyl-2-oxopentanoate + NADPH + H+ (R05068, EC 1.1.1.86). Catalysed by ketol-acid reductoisomerase: ilvC.
9. (R)-2,3-Dihydroxy-3-methylpentanoate => (S)-3-Methyl-2-oxopentanoic acid. (R)-2,3-Dihydroxy-3-methylpentanoate <=> (S)-3-Methyl-2-oxopentanoic acid + H2O (R05070, EC 4.2.1.9). Catalysed by dihydroxy-acid dehydratase: ilvD.
10. (S)-3-Methyl-2-oxopentanoic acid <=> L-Isoleucine. L-Isoleucine + 2-Oxoglutarate <=> (S)-3-Methyl-2-oxopentanoic acid + L-Glutamate (R02199, EC 2.6.1.42). Catalysed by branched-chain amino acid aminotransferase: PPSQR21_038920.

## Lysine biosynthesis, acetyl-DAP pathway, aspartate => lysine (module M00525, complete in this genome)
1. L-Aspartate => 4-Phospho-L-aspartate. ATP + L-Aspartate <=> ADP + 4-Phospho-L-aspartate (R00480, EC 2.7.2.4). Catalysed by aspartate kinase: lysC (PPSQR21_020250), PPSQR21_030130.
2. 4-Phospho-L-aspartate => L-Aspartate 4-semialdehyde. L-Aspartate 4-semialdehyde + Orthophosphate + NADP+ <=> 4-Phospho-L-aspartate + NADPH + H+ (R02291, EC 1.2.1.11). Catalysed by aspartate-semialdehyde dehydrogenase: asd (PPSQR21_020240).
3. L-Aspartate 4-semialdehyde => (2S,4S)-4-Hydroxy-2,3,4,5-tetrahydrodipicolinate. L-Aspartate 4-semialdehyde + Pyruvate <=> (2S,4S)-4-Hydroxy-2,3,4,5-tetrahydrodipicolinate + H2O (R10147, EC 4.3.3.7). Catalysed by 4-hydroxy-tetrahydrodipicolinate synthase: PPSQR21_020260, PPSQR21_024330.
4. (2S,4S)-4-Hydroxy-2,3,4,5-tetrahydrodipicolinate => 2,3,4,5-Tetrahydrodipicolinate. 2,3,4,5-Tetrahydrodipicolinate + NAD+ + H2O <=> (2S,4S)-4-Hydroxy-2,3,4,5-tetrahydrodipicolinate + NADH + H+ (R04198, EC 1.17.1.8). Catalysed by 4-hydroxy-tetrahydrodipicolinate reductase: dapB (PPSQR21_028780). Alternatively: 2,3,4,5-Tetrahydrodipicolinate + NADP+ + H2O <=> (2S,4S)-4-Hydroxy-2,3,4,5-tetrahydrodipicolinate + NADPH + H+ (R04199, EC 1.17.1.8). Catalysed by 4-hydroxy-tetrahydrodipicolinate reductase: dapB.
5. 2,3,4,5-Tetrahydrodipicolinate => N-Acetyl-L-2-amino-6-oxopimelate. 2,3,4,5-Tetrahydrodipicolinate + Acetyl-CoA + H2O <=> N-Acetyl-L-2-amino-6-oxopimelate + CoA (R04364, EC 2.3.1.89). Catalysed by tetrahydrodipicolinate N-acetyltransferase: dapD (PPSQR21_035220).
6. N-Acetyl-L-2-amino-6-oxopimelate => N6-Acetyl-LL-2,6-diaminoheptanedioate. N6-Acetyl-LL-2,6-diaminoheptanedioate + 2-Oxoglutarate <=> N-Acetyl-L-2-amino-6-oxopimelate + L-Glutamate (R04467, EC 2.6.1.-). Catalysed by aminotransferase: PPSQR21_035160.
7. N6-Acetyl-LL-2,6-diaminoheptanedioate => LL-2,6-Diaminoheptanedioate. N6-Acetyl-LL-2,6-diaminoheptanedioate + H2O <=> Acetate + LL-2,6-Diaminoheptanedioate (R02733, EC 3.5.1.47). Catalysed by N-acetyldiaminopimelate deacetylase: PPSQR21_035210.
8. LL-2,6-Diaminoheptanedioate <=> meso-2,6-Diaminoheptanedioate (R02735, EC 5.1.1.7). Catalysed by diaminopimelate epimerase: dapF (PPSQR21_030900).
9. meso-2,6-Diaminoheptanedioate => L-Lysine. meso-2,6-Diaminoheptanedioate <=> L-Lysine + CO2 (R00451, EC 4.1.1.20). Catalysed by diaminopimelate decarboxylase: PPSQR21_029560, PPSQR21_040160.

## Methionine biosynthesis, aspartate => homoserine => methionine (module M00017, complete in this genome)
1. L-Aspartate => 4-Phospho-L-aspartate. Reaction R00480 (lysC, PPSQR21_030130), as in step 1 of module M00525.
2. 4-Phospho-L-aspartate => L-Aspartate 4-semialdehyde. Reaction R02291 (asd), as in step 2 of module M00525.
3. L-Aspartate 4-semialdehyde => L-Homoserine. L-Homoserine + NAD+ <=> L-Aspartate 4-semialdehyde + NADH + H+ (R01773, EC 1.1.1.3). Catalysed by homoserine dehydrogenase: thrA (PPSQR21_038950). Alternatively: L-Homoserine + NADP+ <=> L-Aspartate 4-semialdehyde + NADPH + H+ (R01775, EC 1.1.1.3). Catalysed by homoserine dehydrogenase: thrA.
4. L-Homoserine => O-Succinyl-L-homoserine. Succinyl-CoA + L-Homoserine <=> CoA + O-Succinyl-L-homoserine (R01777, EC 2.3.1.46). Catalysed by homoserine O-succinyltransferase/O-acetyltransferase: metA (PPSQR21_015360).
5. O-Succinyl-L-homoserine => L-Cystathionine. O-Succinyl-L-homoserine + L-Cysteine <=> L-Cystathionine + Succinate (R03260, EC 2.5.1.48). Catalysed by cystathionine gamma-synthase: metC (PPSQR21_015370).
6. From the product of step 3: L-Homoserine => O-Phospho-L-homoserine. ATP + L-Homoserine <=> ADP + O-Phospho-L-homoserine (R01771, EC 2.7.1.39). Catalysed by homoserine kinase: thrB (PPSQR21_038940); homoserine kinase type II: PPSQR21_035960.
7. O-Phospho-L-homoserine => L-Cystathionine. Reaction R13363. No gene is listed for this step.
8. L-Cystathionine => L-Homocysteine. L-Cystathionine + H2O <=> L-Homocysteine + Ammonia + Pyruvate (R01286, EC 4.4.1.13). Catalysed by cysteine-S-conjugate beta-lyase: PPSQR21_015380.
9. L-Homocysteine => L-Methionine. 5-Methyltetrahydrofolate + L-Homocysteine <=> Tetrahydrofolate + L-Methionine (R00946, EC 2.1.1.13). Catalysed by 5-methyltetrahydrofolate--homocysteine methyltransferase: metH (PPSQR21_027240); methionine synthase / methylenetetrahydrofolate reductase (NADH): PPSQR21_030880. Alternatively: 5-Methyltetrahydropteroyltri-L-glutamate + L-Homocysteine <=> Tetrahydropteroyltri-L-glutamate + L-Methionine (R04405, EC 2.1.1.14). Catalysed by 5-methyltetrahydropteroyltriglutamate--homocysteine methyltransferase: PPSQR21_048240.

## Histidine biosynthesis, PRPP => histidine (module M00026, complete in this genome)
1. 5-Phospho-alpha-D-ribose 1-diphosphate => 1-(5-Phospho-D-ribosyl)-ATP. 1-(5-Phospho-D-ribosyl)-ATP + Diphosphate <=> ATP + 5-Phospho-alpha-D-ribose 1-diphosphate (R01071, EC 2.4.2.17). Catalysed by ATP phosphoribosyltransferase: hisG (PPSQR21_001680); ATP phosphoribosyltransferase regulatory subunit: hisZ (PPSQR21_001670).
2. 1-(5-Phospho-D-ribosyl)-ATP => Phosphoribosyl-AMP. 1-(5-Phospho-D-ribosyl)-ATP + H2O <=> Phosphoribosyl-AMP + Diphosphate (R04035, EC 3.6.1.31). Catalysed by phosphoribosyl-AMP cyclohydrolase / phosphoribosyl-ATP pyrophosphohydrolase: hisI (PPSQR21_001740).
3. Phosphoribosyl-AMP => 5-(5-Phospho-D-ribosylaminoformimino)-1-(5-phosphoribosyl)-imidazole-4-carboxamide. Phosphoribosyl-AMP + H2O <=> 5-(5-Phospho-D-ribosylaminoformimino)-1-(5-phosphoribosyl)-imidazole-4-carboxamide (R04037, EC 3.5.4.19). Catalysed by phosphoribosyl-AMP cyclohydrolase / phosphoribosyl-ATP pyrophosphohydrolase: hisI.
4. 5-(5-Phospho-D-ribosylaminoformimino)-1-(5-phosphoribosyl)-imidazole-4-carboxamide <=> N-(5'-Phospho-D-1'-ribulosylformimino)-5-amino-1-(5''-phospho-D-ribosyl)-4-imidazolecarboxamide (R04640, EC 5.3.1.16). Catalysed by phosphoribosylformimino-5-aminoimidazole carboxamide ribotide isomerase: hisA (PPSQR21_001720).
5. N-(5'-Phospho-D-1'-ribulosylformimino)-5-amino-1-(5''-phospho-D-ribosyl)-4-imidazolecarboxamide => D-erythro-1-(Imidazol-4-yl)glycerol 3-phosphate. N-(5'-Phospho-D-1'-ribulosylformimino)-5-amino-1-(5''-phospho-D-ribosyl)-4-imidazolecarboxamide + L-Glutamine <=> D-erythro-1-(Imidazol-4-yl)glycerol 3-phosphate + 1-(5'-Phosphoribosyl)-5-amino-4-imidazolecarboxamide + L-Glutamate (R04558, EC 4.3.2.10). Catalysed by imidazole glycerol-phosphate synthase subunit HisF: hisF (PPSQR21_001730); imidazole glycerol-phosphate synthase subunit HisH: hisH (PPSQR21_001710).
6. D-erythro-1-(Imidazol-4-yl)glycerol 3-phosphate => 3-(Imidazol-4-yl)-2-oxopropyl phosphate. D-erythro-1-(Imidazol-4-yl)glycerol 3-phosphate <=> 3-(Imidazol-4-yl)-2-oxopropyl phosphate + H2O (R03457, EC 4.2.1.19). Catalysed by imidazoleglycerol-phosphate dehydratase: hisB (PPSQR21_001700).
7. 3-(Imidazol-4-yl)-2-oxopropyl phosphate => L-Histidinol phosphate. L-Histidinol phosphate + 2-Oxoglutarate <=> 3-(Imidazol-4-yl)-2-oxopropyl phosphate + L-Glutamate (R03243, EC 2.6.1.9). Catalysed by histidinol-phosphate aminotransferase: PPSQR21_028930.
8. L-Histidinol phosphate => L-Histidinol. L-Histidinol phosphate + H2O <=> L-Histidinol + Orthophosphate (R03013, EC 3.1.3.15). Catalysed by histidinol-phosphatase (PHP family): hIS2 (PPSQR21_001750), PPSQR21_040990.
9. L-Histidinol => L-Histidinal. L-Histidinol + NAD+ <=> L-Histidinal + NADH + H+ (R03012, EC 1.1.1.23). Catalysed by histidinol dehydrogenase: hisD (PPSQR21_001690).
10. L-Histidinal => L-Histidine. L-Histidinal + H2O + NAD+ <=> L-Histidine + NADH + H+ (R01163, EC 1.1.1.23). Catalysed by histidinol dehydrogenase: hisD.

## Shikimate pathway, phosphoenolpyruvate + erythrose-4P => chorismate (module M00022, complete in this genome)
1. Phosphoenolpyruvate + D-Erythrose 4-phosphate => 2-Dehydro-3-deoxy-D-arabino-heptonate 7-phosphate. Phosphoenolpyruvate + D-Erythrose 4-phosphate + H2O <=> 2-Dehydro-3-deoxy-D-arabino-heptonate 7-phosphate + Orthophosphate (R01826, EC 2.5.1.54). Catalysed by 3-deoxy-7-phosphoheptulonate synthase: PPSQR21_015520; 3-deoxy-7-phosphoheptulonate synthase / chorismate mutase: aroA (PPSQR21_010820).
2. 2-Dehydro-3-deoxy-D-arabino-heptonate 7-phosphate => 3-Dehydroquinate. 2-Dehydro-3-deoxy-D-arabino-heptonate 7-phosphate <=> 3-Dehydroquinate + Orthophosphate (R03083, EC 4.2.3.4). Catalysed by 3-dehydroquinate synthase: aroB (PPSQR21_029010).
3. 3-Dehydroquinate => 3-Dehydroshikimate. 3-Dehydroquinate <=> 3-Dehydroshikimate + H2O (R03084, EC 4.2.1.10). Catalysed by 3-dehydroquinate dehydratase I: aroD (PPSQR21_009290).
4. 3-Dehydroshikimate => Shikimate. Shikimate + NADP+ <=> 3-Dehydroshikimate + NADPH + H+ (R02413, EC 1.1.1.25). Catalysed by shikimate dehydrogenase: PPSQR21_034570.
5. Shikimate => Shikimate 3-phosphate. ATP + Shikimate <=> ADP + Shikimate 3-phosphate (R02412, EC 2.7.1.71). Catalysed by shikimate kinase: aroK (PPSQR21_009300).
6. Shikimate 3-phosphate => 5-O-(1-Carboxyvinyl)-3-phosphoshikimate. Phosphoenolpyruvate + Shikimate 3-phosphate <=> Orthophosphate + 5-O-(1-Carboxyvinyl)-3-phosphoshikimate (R03460, EC 2.5.1.19). Catalysed by 3-phosphoshikimate 1-carboxyvinyltransferase: PPSQR21_031240.
7. 5-O-(1-Carboxyvinyl)-3-phosphoshikimate => Chorismate. 5-O-(1-Carboxyvinyl)-3-phosphoshikimate <=> Chorismate + Orthophosphate (R01714, EC 4.2.3.5). Catalysed by chorismate synthase: aroC (PPSQR21_029020).

## Glycolysis, core module involving three-carbon compounds (module M00002, complete in this genome)
1. Glycerone phosphate <=> D-Glyceraldehyde 3-phosphate. D-Glyceraldehyde 3-phosphate <=> Glycerone phosphate (R01015, EC 5.3.1.1). Catalysed by triosephosphate isomerase (TIM): tpiA (PPSQR21_001900).
2. D-Glyceraldehyde 3-phosphate <=> 3-Phospho-D-glyceroyl phosphate. D-Glyceraldehyde 3-phosphate + Orthophosphate + NAD+ <=> 3-Phospho-D-glyceroyl phosphate + NADH + H+ (R01061, EC 1.2.1.12). Catalysed by glyceraldehyde 3-phosphate dehydrogenase (phosphorylating): gapA (PPSQR21_001880).
3. 3-Phospho-D-glyceroyl phosphate <=> 3-Phospho-D-glycerate. ATP + 3-Phospho-D-glycerate <=> ADP + 3-Phospho-D-glyceroyl phosphate (R01512, EC 2.7.2.3). Catalysed by phosphoglycerate kinase: pgk (PPSQR21_001890).
4. 3-Phospho-D-glycerate <=> 2-Phospho-D-glycerate. 2-Phospho-D-glycerate <=> 3-Phospho-D-glycerate (R01518, EC 5.4.2.11, 5.4.2.12). Catalysed by 2,3-bisphosphoglycerate-dependent phosphoglycerate mutase: sixA (PPSQR21_023250), gpmA (PPSQR21_049180), PPSQR21_050930; 2,3-bisphosphoglycerate-independent phosphoglycerate mutase: gpmI (PPSQR21_001910).
5. 2-Phospho-D-glycerate <=> Phosphoenolpyruvate. 2-Phospho-D-glycerate <=> Phosphoenolpyruvate + H2O (R00658, EC 4.2.1.11). Catalysed by enolase 1/2/3: eno (PPSQR21_001920).
6. Phosphoenolpyruvate => Pyruvate. ATP + Pyruvate <=> ADP + Phosphoenolpyruvate (R00200, EC 2.7.1.40). Catalysed by pyruvate kinase: pykF (PPSQR21_002950), PPSQR21_016640.

## Ornithine biosynthesis, glutamate => ornithine (module M00028, complete in this genome)
1. L-Glutamate => N-Acetyl-L-glutamate. Acetyl-CoA + L-Glutamate <=> CoA + N-Acetyl-L-glutamate (R00259, EC 2.3.1.1). Catalysed by amino-acid N-acetyltransferase: PPSQR21_034350; glutamate N-acetyltransferase / amino-acid N-acetyltransferase: argJ (PPSQR21_046350); N-acetylglutamate synthase: PPSQR21_039900.
2. N-Acetyl-L-glutamate => N-Acetyl-L-glutamate 5-phosphate. ATP + N-Acetyl-L-glutamate <=> ADP + N-Acetyl-L-glutamate 5-phosphate (R02649, EC 2.7.2.8). Catalysed by acetylglutamate kinase: argB (PPSQR21_046340).
3. N-Acetyl-L-glutamate 5-phosphate => N-Acetyl-L-glutamate 5-semialdehyde. N-Acetyl-L-glutamate 5-semialdehyde + Orthophosphate + NADP+ <=> N-Acetyl-L-glutamate 5-phosphate + NADPH + H+ (R03443, EC 1.2.1.38). Catalysed by N-acetyl-gamma-glutamyl-phosphate reductase: argC (PPSQR21_046360).
4. N-Acetyl-L-glutamate 5-semialdehyde => N-Acetylornithine. N-Acetylornithine + 2-Oxoglutarate <=> N-Acetyl-L-glutamate 5-semialdehyde + L-Glutamate (R02283, EC 2.6.1.11). Catalysed by acetylornithine/N-succinyldiaminopimelate aminotransferase: argD (PPSQR21_046330).
5. N-Acetylornithine => L-Ornithine. N-Acetylornithine + L-Glutamate <=> L-Ornithine + N-Acetyl-L-glutamate (R02282, EC 2.3.1.35). Catalysed by glutamate N-acetyltransferase / amino-acid N-acetyltransferase: argJ.

## Pentose phosphate pathway, non-oxidative phase, fructose-6P => ribose-5P (module M00007, complete in this genome)
1. D-Fructose 6-phosphate + D-Glyceraldehyde 3-phosphate <=> D-Erythrose 4-phosphate + D-Xylulose 5-phosphate (R01067, EC 2.2.1.1). Catalysed by transketolase: tktA (PPSQR21_013400), PPSQR21_042010, PPSQR21_042020.
2. D-Erythrose 4-phosphate + D-Fructose 6-phosphate <=> Sedoheptulose 7-phosphate + D-Glyceraldehyde 3-phosphate. Sedoheptulose 7-phosphate + D-Glyceraldehyde 3-phosphate <=> D-Erythrose 4-phosphate + D-Fructose 6-phosphate (R08575, EC 2.2.1.2). Catalysed by transaldolase: mipB (PPSQR21_018810).
3. Sedoheptulose 7-phosphate + D-Glyceraldehyde 3-phosphate <=> D-Ribose 5-phosphate + D-Xylulose 5-phosphate (R01641, EC 2.2.1.1). Catalysed by transketolase: tktA, PPSQR21_042010, PPSQR21_042020.
4. D-Xylulose 5-phosphate <=> D-Ribulose 5-phosphate. D-Ribulose 5-phosphate <=> D-Xylulose 5-phosphate (R01529, EC 5.1.3.1). Catalysed by ribulose-phosphate 3-epimerase: rpe (PPSQR21_030740).
5. D-Ribulose 5-phosphate <=> D-Ribose 5-phosphate. D-Ribose 5-phosphate <=> D-Ribulose 5-phosphate (R01056, EC 5.3.1.6). Catalysed by ribose 5-phosphate isomerase A: rpiA (PPSQR21_018880).

## Formaldehyde assimilation, ribulose monophosphate pathway (module M00345, complete in this genome)
1. D-Ribulose 5-phosphate + Formaldehyde <=> D-arabino-Hex-3-ulose 6-phosphate (R05338, EC 4.1.2.43). Catalysed by 3-hexulose-6-phosphate synthase: sgbH (PPSQR21_049250).
2. D-arabino-Hex-3-ulose 6-phosphate <=> D-Fructose 6-phosphate (R05339, EC 5.3.1.27). Catalysed by 6-phospho-3-hexuloisomerase: gutQ (PPSQR21_049260).
3. D-Fructose 6-phosphate <=> D-Fructose 1,6-bisphosphate. ATP + D-Fructose 6-phosphate <=> ADP + D-Fructose 1,6-bisphosphate (R00756, EC 2.7.1.11). Catalysed by 6-phosphofructokinase 1: pfkA (PPSQR21_017780).
4. D-Fructose 1,6-bisphosphate <=> D-Glyceraldehyde 3-phosphate. D-Fructose 1,6-bisphosphate <=> Glycerone phosphate + D-Glyceraldehyde 3-phosphate (R01068, EC 4.1.2.13). Catalysed by fructose-bisphosphate aldolase, class II: fba (PPSQR21_001360).

## Serine biosynthesis, glycerate-3P => serine (module M00020, complete in this genome)
1. 3-Phospho-D-glycerate <=> 3-Phosphonooxypyruvate. 3-Phospho-D-glycerate + NAD+ <=> 3-Phosphonooxypyruvate + NADH + H+ (R01513, EC 1.1.1.95). Catalysed by D-3-phosphoglycerate dehydrogenase / 2-oxoglutarate reductase: PPSQR21_029370.
2. 3-Phosphonooxypyruvate <=> O-Phospho-L-serine. O-Phospho-L-serine + 2-Oxoglutarate <=> 3-Phosphonooxypyruvate + L-Glutamate (R04173, EC 2.6.1.52). Catalysed by phosphoserine aminotransferase: serC (PPSQR21_015550).
3. O-Phospho-L-serine => L-Serine. O-Phospho-L-serine + H2O <=> L-Serine + Orthophosphate (R00582, EC 3.1.3.3). Catalysed by phosphoserine phosphatase: PPSQR21_027260.

## Citrate cycle, first carbon oxidation, oxaloacetate => 2-oxoglutarate (module M00010, complete in this genome)
1. Oxaloacetate + Acetyl-CoA => Citrate. Citrate + CoA <=> Acetyl-CoA + H2O + Oxaloacetate (R00351, EC 2.3.3.1, 2.3.3.5). Catalysed by citrate synthase: gltA (PPSQR21_016740).
2. Citrate => Isocitrate. Citrate <=> cis-Aconitate + H2O (R01325, EC 4.2.1.3). Catalysed by aconitate hydratase: acnA (PPSQR21_007730). Then: Isocitrate <=> cis-Aconitate + H2O (R01900, EC 4.2.1.3). Catalysed by aconitate hydratase: acnA. Alternatively: Citrate <=> Isocitrate (R01324, EC 4.2.1.3). Catalysed by aconitate hydratase: acnA.
3. Isocitrate => 2-Oxoglutarate. Isocitrate + NADP+ <=> Oxalosuccinate + NADPH + H+ (R01899, EC 1.1.1.42). Catalysed by isocitrate dehydrogenase: icd (PPSQR21_016750). Then: Oxalosuccinate <=> 2-Oxoglutarate + CO2 (R00268, EC 1.1.1.42). Catalysed by isocitrate dehydrogenase: icd. Alternatively: Isocitrate + NADP+ <=> 2-Oxoglutarate + CO2 + NADPH + H+ (R00267, EC 1.1.1.42). Catalysed by isocitrate dehydrogenase: icd.

## Proline biosynthesis, glutamate => proline (module M00015, complete in this genome)
1. L-Glutamate => L-Glutamyl 5-phosphate. ATP + L-Glutamate <=> ADP + L-Glutamyl 5-phosphate (R00239, EC 2.7.2.11). Catalysed by glutamate 5-kinase: proB (PPSQR21_028490).
2. L-Glutamyl 5-phosphate => L-Glutamate 5-semialdehyde. L-Glutamate 5-semialdehyde + Orthophosphate + NADP+ <=> L-Glutamyl 5-phosphate + NADPH + H+ (R03313, EC 1.2.1.41). Catalysed by glutamate-5-semialdehyde dehydrogenase: proA (PPSQR21_028500).
3. L-Glutamate 5-semialdehyde => (S)-1-Pyrroline-5-carboxylate. L-Glutamate 5-semialdehyde <=> (S)-1-Pyrroline-5-carboxylate + H2O (R03314). Non-enzymatic.
4. (S)-1-Pyrroline-5-carboxylate => L-Proline. L-Proline + NADP+ <=> (S)-1-Pyrroline-5-carboxylate + NADPH + H+ (R01251, EC 1.5.1.2). Catalysed by pyrroline-5-carboxylate reductase: proC (PPSQR21_028510).

## Arginine biosynthesis, ornithine => arginine (module M00844, complete in this genome)
1. Carbamoyl phosphate + L-Ornithine => L-Citrulline. Carbamoyl phosphate + L-Ornithine <=> Orthophosphate + L-Citrulline (R01398, EC 2.1.3.3). Catalysed by ornithine carbamoyltransferase: argF (PPSQR21_046320).
2. L-Citrulline + L-Aspartate => N-(L-Arginino)succinate. ATP + L-Citrulline + L-Aspartate <=> AMP + Diphosphate + N-(L-Arginino)succinate (R01954, EC 6.3.4.5). Catalysed by argininosuccinate synthase: argG (PPSQR21_046310).
3. N-(L-Arginino)succinate => L-Arginine + Fumarate. N-(L-Arginino)succinate <=> Fumarate + L-Arginine (R01086, EC 4.3.2.1). Catalysed by argininosuccinate lyase: argH (PPSQR21_046300).

## Cysteine biosynthesis, serine => cysteine (module M00021, complete in this genome)
1. L-Serine => O-Acetyl-L-serine. L-Serine + Acetyl-CoA <=> O-Acetyl-L-serine + CoA (R00586, EC 2.3.1.30). Catalysed by serine O-acetyltransferase: cysE (PPSQR21_013080), PPSQR21_045570.
2. O-Acetyl-L-serine + Hydrogen sulfide => L-Cysteine. O-Acetyl-L-serine + Hydrogen sulfide <=> L-Cysteine + Acetate (R00897, EC 2.5.1.47). Catalysed by cysteine synthase: cysK (PPSQR21_000640), PPSQR21_009350.

## Tryptophan biosynthesis, chorismate => tryptophan (module M00023, partly present)
1. Chorismate => Anthranilate. Chorismate + Ammonia <=> Anthranilate + Pyruvate + H2O (R00985, EC 4.1.3.27). Catalysed by anthranilate synthase component I: PPSQR21_028990. Alternatively: Chorismate + L-Glutamine <=> Anthranilate + Pyruvate + L-Glutamate (R00986, EC 4.1.3.27). Catalysed by anthranilate synthase component I: PPSQR21_028990.
2. Anthranilate => N-(5-Phospho-D-ribosyl)anthranilate. N-(5-Phospho-D-ribosyl)anthranilate + Diphosphate <=> Anthranilate + 5-Phospho-alpha-D-ribose 1-diphosphate (R01073, EC 2.4.2.18). Catalysed by anthranilate phosphoribosyltransferase: trpD (PPSQR21_028980), PPSQR21_031510.
3. N-(5-Phospho-D-ribosyl)anthranilate <=> 1-(2-Carboxyphenylamino)-1-deoxy-D-ribulose 5-phosphate (R03509, EC 5.3.1.24). Catalysed by phosphoribosylanthranilate isomerase: trpF (PPSQR21_028960).
4. 1-(2-Carboxyphenylamino)-1-deoxy-D-ribulose 5-phosphate => Indoleglycerol phosphate. 1-(2-Carboxyphenylamino)-1-deoxy-D-ribulose 5-phosphate <=> Indoleglycerol phosphate + CO2 + H2O (R03508, EC 4.1.1.48). Catalysed by indole-3-glycerol phosphate synthase: trpC (PPSQR21_028970).
5. Indoleglycerol phosphate => L-Tryptophan. L-Serine + Indoleglycerol phosphate <=> L-Tryptophan + D-Glyceraldehyde 3-phosphate + H2O (R02722, EC 4.2.1.20). Catalysed by tryptophan synthase alpha chain: trpA (PPSQR21_028940); tryptophan synthase beta chain: trpB (PPSQR21_028950).

## Cysteine biosynthesis, methionine => cysteine (module M00609, partly present)
1. L-Methionine => S-Adenosyl-L-methionine. Orthophosphate + Diphosphate + S-Adenosyl-L-methionine <=> ATP + L-Methionine + H2O (R00177, EC 2.5.1.6). Catalysed by S-adenosylmethionine synthetase: metK (PPSQR21_046780).
2. S-Adenosyl-L-methionine => S-Adenosyl-L-homocysteine. Reaction R10404. No gene is listed for this step.
3. S-Adenosyl-L-homocysteine => S-Ribosyl-L-homocysteine. S-Adenosyl-L-homocysteine + H2O <=> S-Ribosyl-L-homocysteine + Adenine (R00194, EC 3.2.2.9). Catalysed by adenosylhomocysteine nucleosidase: pfs (PPSQR21_031160).
4. S-Ribosyl-L-homocysteine => L-Homocysteine. S-Ribosyl-L-homocysteine <=> (S)-4,5-Dihydroxypentane-2,3-dione + L-Homocysteine (R01291, EC 4.4.1.21). Catalysed by S-ribosylhomocysteine lyase: luxS (PPSQR21_005820).
5. L-Homocysteine => L-Cystathionine. O-Acetyl-L-serine + L-Homocysteine <=> L-Cystathionine + Acetate (R10305, EC 2.5.1.134). Catalysed by cystathionine beta-synthase (O-acetyl-L-serine): PPSQR21_021950.
6. L-Cystathionine => L-Cysteine. L-Cystathionine + H2O <=> L-Cysteine + Ammonia + 2-Oxobutanoate (R01001, EC 4.4.1.1). Catalysed by cystathionine gamma-lyase / homocysteine desulfhydrase: PPSQR21_021960.

## Phenylalanine biosynthesis, chorismate => phenylpyruvate => phenylalanine (module M00024, partly present)
1. Chorismate <=> Prephenate (R01715, EC 5.4.99.5). Catalysed by chorismate mutase: aroH (PPSQR21_029000); chorismate mutase: pheB (PPSQR21_038960); 3-deoxy-7-phosphoheptulonate synthase / chorismate mutase: aroA.
2. Prephenate => Phenylpyruvate. Prephenate <=> Phenylpyruvate + H2O + CO2 (R01373, EC 4.2.1.51). Catalysed by prephenate dehydratase: pheA (PPSQR21_038930).
3. Phenylpyruvate => L-Phenylalanine. L-Phenylalanine + 2-Oxoglutarate <=> Phenylpyruvate + L-Glutamate (R00694, EC 2.6.1.9). Catalysed by histidinol-phosphate aminotransferase: PPSQR21_028930.

## Tyrosine biosynthesis, chorismate => HPP => tyrosine (module M00025, partly present)
1. Chorismate => Prephenate. Reaction R01715 (aroH, pheB, aroA), as in step 1 of module M00024.
2. Prephenate => 3-(4-Hydroxyphenyl)pyruvate. Prephenate + NAD+ <=> 3-(4-Hydroxyphenyl)pyruvate + CO2 + NADH + H+ (R01728, EC 1.3.1.12). Catalysed by prephenate dehydrogenase: tyrA (PPSQR21_028920).
3. 3-(4-Hydroxyphenyl)pyruvate => L-Tyrosine. L-Tyrosine + 2-Oxoglutarate <=> 3-(4-Hydroxyphenyl)pyruvate + L-Glutamate (R00734, EC 2.6.1.9). Catalysed by histidinol-phosphate aminotransferase: PPSQR21_028930.

## Isoleucine biosynthesis, pyruvate => 2-oxobutanoate (module M00535, partly present)
1. Pyruvate => (R)-2-Methylmalate. Reaction R07399. No gene is listed for this step.
2. (R)-2-Methylmalate => 2-Methylmaleate. (R)-2-Methylmalate <=> 2-Methylmaleate + H2O (R03896, EC 4.2.1.35). Catalysed by 3-isopropylmalate/(R)-2-methylmalate dehydratase large subunit: leuC (PPSQR21_028300), PPSQR21_044560, PPSQR21_044580; 3-isopropylmalate/(R)-2-methylmalate dehydratase small subunit: leuD (PPSQR21_028290), PPSQR21_044570.
3. 2-Methylmaleate => D-erythro-3-Methylmalate. 2-Methylmaleate + H2O <=> D-erythro-3-Methylmalate (R03898, EC 4.2.1.35). Catalysed by 3-isopropylmalate/(R)-2-methylmalate dehydratase large subunit: leuC, PPSQR21_044560, PPSQR21_044580; 3-isopropylmalate/(R)-2-methylmalate dehydratase small subunit: leuD, PPSQR21_044570.
4. D-erythro-3-Methylmalate => 2-Oxobutanoate. 2-Oxobutanoate + CO2 + NADH + H+ <=> D-erythro-3-Methylmalate + NAD+ (R00994, EC 1.1.1.85). Catalysed by 3-isopropylmalate dehydrogenase: leuB (PPSQR21_014510), PPSQR21_044590.

## Further reactions
- N-Succinyl-2-L-amino-6-oxoheptanedioate => N-Succinyl-LL-2,6-diaminoheptanedioate. N-Succinyl-LL-2,6-diaminoheptanedioate + 2-Oxoglutarate <=> N-Succinyl-2-L-amino-6-oxoheptanedioate + L-Glutamate (R04475, EC 2.6.1.17). Catalysed by acetylornithine/N-succinyldiaminopimelate aminotransferase: argD.
- L-Threonine => 2-Oxobutanoate. L-Threonine <=> 2-Oxobutanoate + Ammonia (R00996, EC 4.3.1.19). Catalysed by threonine dehydratase: ilvA (PPSQR21_008550).
- L-Arginine => L-Ornithine + Urea. L-Arginine + H2O <=> L-Ornithine + Urea (R00551, EC 3.5.3.1). Catalysed by arginase: speB (PPSQR21_005180), PPSQR21_039780.
- O-Phospho-L-homoserine => L-Threonine. O-Phospho-L-homoserine + H2O <=> L-Threonine + Orthophosphate (R01466, EC 4.2.3.1). Catalysed by threonine synthase: thrC (PPSQR21_036680).
- L-Arogenate => L-Phenylalanine. L-Arogenate <=> L-Phenylalanine + H2O + CO2 (R00691, EC 4.2.1.51). Catalysed by prephenate dehydratase: pheA.
- D-Ribose 5-phosphate => 5-Phospho-alpha-D-ribose 1-diphosphate. ATP + D-Ribose 5-phosphate <=> AMP + 5-Phospho-alpha-D-ribose 1-diphosphate (R01049, EC 2.7.6.1). Catalysed by ribose-phosphate pyrophosphokinase: prsA (PPSQR21_000380).
- L-Aspartate 4-semialdehyde => L-2,4-Diaminobutanoate. L-Glutamate + L-Aspartate 4-semialdehyde <=> 2-Oxoglutarate + L-2,4-Diaminobutanoate (R06977, EC 2.6.1.76). Catalysed by diaminobutyrate-2-oxoglutarate transaminase: gabT (PPSQR21_023550).
- 3-Methyl-2-oxobutanoic acid => alpha-Isopropylmalate. alpha-Isopropylmalate + CoA <=> Acetyl-CoA + 3-Methyl-2-oxobutanoic acid + H2O (R01213, EC 2.3.3.13). Catalysed by 2-isopropylmalate synthase: leuA (PPSQR21_014500), PPSQR21_017970, PPSQR21_026050.
- alpha-Isopropylmalate => (2R,3S)-3-Isopropylmalate. (2R,3S)-3-Isopropylmalate <=> alpha-Isopropylmalate (R10170, EC 4.2.1.33). Catalysed by 3-isopropylmalate/(R)-2-methylmalate dehydratase large subunit: leuC, PPSQR21_044560, PPSQR21_044580; 3-isopropylmalate/(R)-2-methylmalate dehydratase small subunit: leuD, PPSQR21_044570.
- (2R,3S)-3-Isopropylmalate => 4-Methyl-2-oxopentanoate. (2R,3S)-3-Isopropylmalate + NAD+ <=> 4-Methyl-2-oxopentanoate + CO2 + NADH + H+ (R10052, EC 1.1.1.85). Catalysed by 3-isopropylmalate dehydrogenase: leuB, PPSQR21_044590.
- L-Aspartate => L-Asparagine. ATP + L-Aspartate + L-Glutamine + H2O <=> AMP + Diphosphate + L-Asparagine + L-Glutamate (R00578, EC 6.3.5.4). Catalysed by asparagine synthase (glutamine-hydrolysing): asnB (PPSQR21_012230), PPSQR21_039850, PPSQR21_045900.
- L-Glutamate => L-Glutamine. ATP + L-Glutamate + Ammonia <=> ADP + Orthophosphate + L-Glutamine (R00253, EC 6.3.1.2). Catalysed by glutamine synthetase: glnA (PPSQR21_015530), PPSQR21_027700.
- L-Glutamine => L-Glutamate. 2 L-Glutamate + NADP+ <=> L-Glutamine + 2-Oxoglutarate + NADPH + H+ (R00114, EC 1.4.1.13). Catalysed by glutamate synthase (NADPH) large chain: gltB (PPSQR21_011790); glutamate synthase (NADPH) small chain: gltD (PPSQR21_026870).
- L-Threonine <=> Glycine. L-Threonine <=> Glycine + Acetaldehyde (R00751, EC 4.1.2.48). Catalysed by threonine aldolase: gLY1 (PPSQR21_044300).
- Glycine <=> L-Serine. 5,10-Methylenetetrahydrofolate + Glycine + H2O <=> Tetrahydrofolate + L-Serine (R00945, EC 2.1.2.1). Catalysed by glycine hydroxymethyltransferase: glyA (PPSQR21_047170).
- L-Serine => Pyruvate. L-Serine <=> Pyruvate + Ammonia (R00220, EC 4.3.1.17, 4.3.1.19). Catalysed by L-serine dehydratase: sdaA (PPSQR21_003930), PPSQR21_003940; threonine dehydratase: ilvA.
- (S)-1-Pyrroline-5-carboxylate => L-Proline. L-Proline + NAD+ <=> (S)-1-Pyrroline-5-carboxylate + NADH + H+ (R01248, EC 1.5.1.2). Catalysed by pyrroline-5-carboxylate reductase: proC.
- O-Phospho-L-serine => L-Cysteine. O-Phospho-L-serine + Hydrogen sulfide <=> L-Cysteine + Orthophosphate (R07274, EC 2.5.1.47). Catalysed by cysteine synthase: cysK, PPSQR21_009350.
- L-Histidinol => L-Histidine. L-Histidinol + 2 NAD+ + H2O <=> L-Histidine + 2 NADH + 2 H+ (R01158, EC 1.1.1.23). Catalysed by histidinol dehydrogenase: hisD.
- L-Leucine <=> 4-Methyl-2-oxopentanoate. L-Leucine + 2-Oxoglutarate <=> 4-Methyl-2-oxopentanoate + L-Glutamate (R01090, EC 2.6.1.42). Catalysed by branched-chain amino acid aminotransferase: PPSQR21_038920.

## Modules complete in this genome
- Valine/isoleucine biosynthesis, pyruvate => valine / 2-oxobutanoate => isoleucine (M00019)
- Serine biosynthesis, glycerate-3P => serine (M00020)
- Cysteine biosynthesis, serine => cysteine (M00021)
- Shikimate pathway, phosphoenolpyruvate + erythrose-4P => chorismate (M00022)
- Histidine biosynthesis, PRPP => histidine (M00026)
- Ornithine biosynthesis, glutamate => ornithine (M00028)
- Formaldehyde assimilation, ribulose monophosphate pathway (M00345)
- Citrate cycle, first carbon oxidation, oxaloacetate => 2-oxoglutarate (M00010)
- Glycolysis, core module involving three-carbon compounds (M00002)
- PRPP biosynthesis, ribose-5P => PRPP (M00005)
- Lysine biosynthesis, acetyl-DAP pathway, aspartate => lysine (M00525)
- Pentose phosphate pathway, non-oxidative phase, fructose-6P => ribose-5P (M00007)
- Proline biosynthesis, glutamate => proline (M00015)
- Methionine biosynthesis, aspartate => homoserine => methionine (M00017)
- Threonine biosynthesis, aspartate => homoserine => threonine (M00018)
- Isoleucine biosynthesis, threonine => 2-oxobutanoate => isoleucine (M00570)
- Pentose phosphate pathway, archaea, fructose-6P => ribose-5P (M00580)
- Leucine biosynthesis, 2-oxoisovalerate => 2-oxoisocaproate (M00432)
- Arginine biosynthesis, ornithine => arginine (M00844)
